Vitamin B12 metabolism in Bacillus cereus ATCC 10876
Subsystem of AGORA2 Bacillus cereus ATCC 10876, a genome-scale metabolic model of Bacillus cereus ATCC 10876, version 2.01. It holds 13 reactions and 11 genes.

- adenosyl-cobyric acid + 1-Aminopropan-2-ol <-> Adenosyl cobinamide + Water in the cytosol. adenosylcobinamide amidohydrolase (EC 3.5.1.90), encoded by WP_000803242.1.
- Adenosyl cobinamide + ATP -> Adenosyl cobinamide phosphate + ADP + proton in the cytosol. Adenosyl cobinamide kinase (EC 2.7.1.156), no gene assigned.
- Adenosyl cobinamide phosphate + GTP + proton -> Adenosine-GDP-cobinamide + Diphosphate in the cytosol. Adenosyl cobinamide phosphate guanyltransferase (EC 2.7.1.156), no gene assigned.
- Adenosine-GDP-cobinamide + N1-(alpha-D-ribosyl)-5,6-dimethylbenzimidazole -> Adenosylcobalamin + GMP + proton in the cytosol. Adenosylcobalamin 5-phosphate synthase (EC 3.1.3.73), no gene assigned.
- ATP + Cobinamide + proton <-> Adenosyl cobinamide + triphosphate(5-) in the cytosol. Cobinamide adenyltransferase (EC 2.5.1.17), no gene assigned.
- S-Adenosyl-L-methionine + cobalt-precorrin 5 + Water -> Acetaldehyde + S-Adenosyl-L-homocysteine + cobalt-precorrin 6 + proton in the cytosol. precorrin-5 C1-methyltransferase (EC 2.1.1.-), encoded by DJ50_RS24710 or WP_000444389.1.
- S-Adenosyl-L-methionine + Precorrin 1 <-> S-Adenosyl-L-homocysteine + dihydrosirohydrochlorin in the cytosol. S adenosyl L methionine precorrin 1 C methyltransferase, encoded by DJ50_RS23660 or DJ50_RS20430.
- S-Adenosyl-L-methionine + Uroporphyrinogen III <-> S-Adenosyl-L-homocysteine + proton + Precorrin 1 in the cytosol. S adenosyl L methionine uroporphyrinogen III C methyltransferase, encoded by DJ50_RS20430 or DJ50_RS23660.
- dihydrosirohydrochlorin + Nicotinamide adenine dinucleotide -> proton + Nicotinamide adenine dinucleotide - reduced + sirohydrochlorin in the cytosol. sirohydrochlorin dehydrogenase (NAD) (EC 1.3.1.76, 2.1.1.107), encoded by 526980.3.2281_1.peg or 526980.3.2283_2.peg or 526980.3.3070_1.peg or 526980.3.3072_2.peg.
- Fe2+ + sirohydrochlorin -> 3 proton + Siroheme in the cytosol. sirohydrochlorin ferrochelatase (EC 2.1.1.107, 1.3.1.76, 4.99.1.4), no gene assigned.
- 2 S-Adenosyl-L-methionine + Coproporphyrinogen III -> 2 Carbon dioxide + 2 5-Deoxyadenosine + 2 L-methionine + Protoporphyrinogen IX in the cytosol. Oxygen Independent coproporphyrinogen-III oxidase (EC 1.3.99.22), encoded by DJ50_RS26495.
- ATP + Cob(I)yrinate a,c diamide + proton -> Adenosyl cobyrinate diamide + triphosphate(5-) in the cytosol. cob(I)yrinic acid a,c-diamide adenosyltransferase (EC 2.5.1.17), encoded by 526980.3.2231_31.peg.
- N1-(5-Phospho-alpha-D-ribosyl)-5,6-dimethylbenzimidazole + Water -> hydrogenphosphate + N1-(alpha-D-ribosyl)-5,6-dimethylbenzimidazole in the cytosol. alpha-ribazole 5-phosphate phosphatase (EC 3.1.3.-), no gene assigned.